# Atrazine degradation - Acinetobacter sp. Ac-14
KEGG pathway acic00791
Organism: Acinetobacter sp. Ac-14 (Prokaryotes > Bacteria > other Gammaproteobacteria > Acinetobacter)
Genes are placed on KEGG's reference pathway by orthology. The organism may not use every step.
Only part of this genome's gene assignments is listed here.
Class: Metabolism > Xenobiotics biodegradation and metabolism

Reactions
- Urea => CO2. Urea + H2O <=> CO2 + 2 Ammonia (R00131, EC 3.5.1.5). Catalysed by urease subunit alpha: ureC (IOD65_14550); urease subunit gamma: ureA (IOD65_14565).
- Urea => HCO3-. Urea + 2 H2O <=> HCO3- + 2 Ammonia (R13420, EC 3.5.1.5). Catalysed by urease subunit alpha: ureC; urease subunit gamma: ureA.
